A KEGG organism pathway
Organism: Bacillus cereus FRI-35 (Prokaryotes > Bacteria > Bacilli > Bacillus)
The steps and any description are KEGG's general ones. This genome's genes are matched to them by orthology.

Reaction sequence 1
1) beta-D-Glucose 6-phosphate => D-Glucono-1,5-lactone 6-phosphate. beta-D-Glucose 6-phosphate + NADP+ <=> D-Glucono-1,5-lactone 6-phosphate + NADPH + H+ (R02736, EC 1.1.1.363, 1.1.1.49). Catalysed by glucose-6-phosphate 1-dehydrogenase: BCK_18225. Alternatively: beta-D-Glucose 6-phosphate + NAD+ <=> D-Glucono-1,5-lactone 6-phosphate + NADH + H+ (R10907, EC 1.1.1.363). Catalysed by glucose-6-phosphate 1-dehydrogenase: BCK_18225.
2) D-Glucono-1,5-lactone 6-phosphate => 6-Phospho-D-gluconate. D-Glucono-1,5-lactone 6-phosphate + H2O <=> 6-Phospho-D-gluconate (R02035, EC 3.1.1.31). Catalysed by 6-phosphogluconolactonase: BCK_18255.
3) 6-Phospho-D-gluconate => D-Ribulose 5-phosphate. 6-Phospho-D-gluconate + NADP+ <=> D-Ribulose 5-phosphate + CO2 + NADPH + H+ (R01528, EC 1.1.1.44). Catalysed by 6-phosphogluconate dehydrogenase: BCK_18235, BCK_23465. Alternatively: 6-Phospho-D-gluconate + NAD+ <=> D-Ribulose 5-phosphate + CO2 + NADH + H+ (R10221, EC 1.1.1.343). Catalysed by 6-phosphogluconate dehydrogenase: BCK_18235, BCK_23465.
4) D-Ribulose 5-phosphate <=> D-Xylulose 5-phosphate (R01529, EC 5.1.3.1). Catalysed by ribulose-phosphate 3-epimerase: BCK_15945.
5) From the product of step 3: D-Ribulose 5-phosphate <=> D-Ribose 5-phosphate. D-Ribose 5-phosphate <=> D-Ribulose 5-phosphate (R01056, EC 5.3.1.6). Catalysed by ribose 5-phosphate isomerase A: BCK_20925; ribose 5-phosphate isomerase B: BCK_08770.
6) D-Ribose 5-phosphate + D-Xylulose 5-phosphate <=> Sedoheptulose 7-phosphate + D-Glyceraldehyde 3-phosphate. Sedoheptulose 7-phosphate + D-Glyceraldehyde 3-phosphate <=> D-Ribose 5-phosphate + D-Xylulose 5-phosphate (R01641, EC 2.2.1.1). Catalysed by transketolase: BCK_16785, BCK_18230.
7) Sedoheptulose 7-phosphate + D-Glyceraldehyde 3-phosphate <=> D-Erythrose 4-phosphate + D-Fructose 6-phosphate (R08575, EC 2.2.1.2). Catalysed by transaldolase: BCK_04795, BCK_18240.
8) D-Erythrose 4-phosphate + D-Xylulose 5-phosphate <=> D-Fructose 6-phosphate + D-Glyceraldehyde 3-phosphate. D-Fructose 6-phosphate + D-Glyceraldehyde 3-phosphate <=> D-Erythrose 4-phosphate + D-Xylulose 5-phosphate (R01067, EC 2.2.1.1). Catalysed by transketolase: BCK_16785, BCK_18230.
9) D-Fructose 6-phosphate <=> alpha-D-Glucose 6-phosphate. alpha-D-Glucose 6-phosphate <=> D-Fructose 6-phosphate (R13199, EC 5.3.1.9). Catalysed by glucose-6-phosphate isomerase: pgi (BCK_10760).
10) alpha-D-Glucose 6-phosphate <=> beta-D-Glucose 6-phosphate (R02739, EC 5.3.1.9). Catalysed by glucose-6-phosphate isomerase: pgi.

Reaction sequence 2
1) alpha-D-Glucose => alpha-D-Glucose 6-phosphate. ATP + alpha-D-Glucose <=> ADP + alpha-D-Glucose 6-phosphate (R01786, EC 2.7.1.2). Catalysed by glucokinase: BCK_13855, BCK_25465.
2) alpha-D-Glucose 6-phosphate <=> D-Fructose 6-phosphate. Reaction R13199 (pgi), as in step 9 of reaction sequence 1.
3) D-Fructose 6-phosphate => D-Fructose 1,6-bisphosphate. ATP + D-Fructose 6-phosphate <=> ADP + D-Fructose 1,6-bisphosphate (R00756, EC 2.7.1.11). Catalysed by 6-phosphofructokinase 1: BCK_12225.
4) D-Fructose 1,6-bisphosphate <=> Glycerone phosphate + D-Glyceraldehyde 3-phosphate (R01068, EC 4.1.2.13). Catalysed by fructose-bisphosphate aldolase, class II: BCK_08675, BCK_22275.
5) Glycerone phosphate <=> D-Glyceraldehyde 3-phosphate. D-Glyceraldehyde 3-phosphate <=> Glycerone phosphate (R01015, EC 5.3.1.1). Catalysed by triosephosphate isomerase (TIM): tpiA (BCK_09715).
6) D-Glyceraldehyde 3-phosphate <=> 3-Phospho-D-glyceroyl phosphate. D-Glyceraldehyde 3-phosphate + Orthophosphate + NAD+ <=> 3-Phospho-D-glyceroyl phosphate + NADH + H+ (R01061, EC 1.2.1.12, 1.2.1.59). Catalysed by glyceraldehyde 3-phosphate dehydrogenase (phosphorylating): BCK_09705; glyceraldehyde-3-phosphate dehydrogenase (NAD(P)+) (phosphorylating): BCK_12305. Alternatively: D-Glyceraldehyde 3-phosphate + Orthophosphate + NADP+ <=> 3-Phospho-D-glyceroyl phosphate + NADPH + H+ (R01063, EC 1.2.1.59). Catalysed by glyceraldehyde-3-phosphate dehydrogenase (NAD(P)+) (phosphorylating): BCK_12305.
7) 3-Phospho-D-glyceroyl phosphate <=> 3-Phospho-D-glycerate. ATP + 3-Phospho-D-glycerate <=> ADP + 3-Phospho-D-glyceroyl phosphate (R01512, EC 2.7.2.3). Catalysed by phosphoglycerate kinase: pgk (BCK_09710).
8) 3-Phospho-D-glycerate <=> 2-Phospho-D-glycerate. 2-Phospho-D-glycerate <=> 3-Phospho-D-glycerate (R01518, EC 5.4.2.11, 5.4.2.12). Catalysed by 2,3-bisphosphoglycerate-dependent phosphoglycerate mutase: BCK_10410, BCK_16505, BCK_16570, gpmA (BCK_22535), BCK_24205, BCK_25850; 2,3-bisphosphoglycerate-independent phosphoglycerate mutase: BCK_09720.
9) 2-Phospho-D-glycerate <=> Phosphoenolpyruvate. 2-Phospho-D-glycerate <=> Phosphoenolpyruvate + H2O (R00658, EC 4.2.1.11). Catalysed by enolase 1/2/3: eno (BCK_09725).
10) Phosphoenolpyruvate => Pyruvate. ATP + Pyruvate <=> ADP + Phosphoenolpyruvate (R00200, EC 2.7.1.40). Catalysed by pyruvate kinase: BCK_12230, BCK_18500.

Reaction sequence 3
1) Acetyl-CoA + Oxaloacetate <=> Citrate. Citrate + CoA <=> Acetyl-CoA + H2O + Oxaloacetate (R00351, EC 2.3.3.1, 2.3.3.5). Catalysed by citrate synthase: BCK_12250, BCK_23155.
2) Citrate => Isocitrate. Citrate <=> cis-Aconitate + H2O (R01325, EC 4.2.1.3). Catalysed by aconitate hydratase: BCK_17175. Then: Isocitrate <=> cis-Aconitate + H2O (R01900, EC 4.2.1.3). Catalysed by aconitate hydratase: BCK_17175. Alternatively: Citrate <=> Isocitrate (R01324, EC 4.2.1.3). Catalysed by aconitate hydratase: BCK_17175.
3) Isocitrate => 2-Oxoglutarate. Isocitrate + NADP+ <=> Oxalosuccinate + NADPH + H+ (R01899, EC 1.1.1.42). Catalysed by isocitrate dehydrogenase: BCK_12255. Then: Oxalosuccinate <=> 2-Oxoglutarate + CO2 (R00268, EC 1.1.1.42). Catalysed by isocitrate dehydrogenase: BCK_12255. Alternatively: Isocitrate + NADP+ <=> 2-Oxoglutarate + CO2 + NADPH + H+ (R00267, EC 1.1.1.42). Catalysed by isocitrate dehydrogenase: BCK_12255.
4) 2-Oxoglutarate + Enzyme N6-(lipoyl)lysine => [Dihydrolipoyllysine-residue succinyltransferase] S-succinyldihydrolipoyllysine. 2-Oxoglutarate + Thiamin diphosphate <=> 3-Carboxy-1-hydroxypropyl-ThPP + CO2 (R00621, EC 1.2.4.2). Catalysed by 2-oxoglutarate dehydrogenase E1 component: sucA (BCK_02050). Then: 3-Carboxy-1-hydroxypropyl-ThPP + Enzyme N6-(lipoyl)lysine <=> [Dihydrolipoyllysine-residue succinyltransferase] S-succinyldihydrolipoyllysine + Thiamin diphosphate (R03316, EC 1.2.4.2). Catalysed by 2-oxoglutarate dehydrogenase E1 component: sucA. Alternatively: 2-Oxoglutarate + Enzyme N6-(lipoyl)lysine <=> [Dihydrolipoyllysine-residue succinyltransferase] S-succinyldihydrolipoyllysine + CO2 (R01700, EC 1.2.4.2). Catalysed by 2-oxoglutarate dehydrogenase E1 component: sucA.
5) [Dihydrolipoyllysine-residue succinyltransferase] S-succinyldihydrolipoyllysine => Succinyl-CoA + Enzyme N6-(dihydrolipoyl)lysine. Succinyl-CoA + Enzyme N6-(dihydrolipoyl)lysine <=> CoA + [Dihydrolipoyllysine-residue succinyltransferase] S-succinyldihydrolipoyllysine (R02570, EC 2.3.1.61). Catalysed by 2-oxoglutarate dehydrogenase E2 component (dihydrolipoamide succinyltransferase): BCK_02055.
6) Enzyme N6-(dihydrolipoyl)lysine => Enzyme N6-(lipoyl)lysine. Enzyme N6-(dihydrolipoyl)lysine + NAD+ <=> Enzyme N6-(lipoyl)lysine + NADH + H+ (R07618, EC 1.8.1.4). Catalysed by dihydrolipoyl dehydrogenase: BCK_14365, BCK_15385, acoL (BCK_21035).
- Alternative to steps 4-5: 2-Oxoglutarate <=> Succinyl-CoA. 2 Reduced ferredoxin + Succinyl-CoA + CO2 + 2 H+ <=> 2 Oxidized ferredoxin + 2-Oxoglutarate + CoA (R01197, EC 1.2.7.11, 1.2.7.3). Catalysed by 2-oxoglutarate/2-oxoacid ferredoxin oxidoreductase subunit alpha: BCK_16370; 2-oxoglutarate/2-oxoacid ferredoxin oxidoreductase subunit beta: BCK_16375.
7) Succinyl-CoA <=> Succinate. ATP + Succinate + CoA <=> ADP + Orthophosphate + Succinyl-CoA (R00405, EC 6.2.1.5). Catalysed by succinyl-CoA synthetase alpha subunit: BCK_16075; succinyl-CoA synthetase beta subunit: sucC (BCK_16070). Alternatively: Succinyl-CoA + Acetate <=> Acetyl-CoA + Succinate (R10343, EC 2.8.3.18). Catalysed by succinyl-CoA:acetate CoA-transferase: BCK_25275.
8) Succinate <=> Fumarate. Quinone + Succinate <=> Hydroquinone + Fumarate (R02164, EC 1.3.5.1). Catalysed by succinate dehydrogenase flavoprotein subunit: sdhA (BCK_12645); succinate dehydrogenase iron-sulfur subunit: sdhB (BCK_12650); succinate dehydrogenase cytochrome b subunit: BCK_12640.
9) Fumarate <=> (S)-Malate. (S)-Malate <=> Fumarate + H2O (R01082, EC 4.2.1.2). Catalysed by fumarate hydratase, class I: BCK_05700; fumarate hydratase, class II: fumC (BCK_25755).
10) (S)-Malate => Oxaloacetate. (S)-Malate + NAD+ <=> Oxaloacetate + NADH + H+ (R00342, EC 1.1.1.37). Catalysed by malate dehydrogenase: BCK_12260. Alternatively: (S)-Malate + Quinone <=> Oxaloacetate + Hydroquinone (R00361, EC 1.1.5.4). Catalysed by malate dehydrogenase (quinone): BCK_20050.

Reaction sequence 4 (genes listed for only part of it)
1) Oxaloacetate + Propanoyl-CoA <=> 2-Methylcitrate. 2-Methylcitrate + CoA <=> Propanoyl-CoA + Oxaloacetate + H2O (R00931, EC 2.3.3.5). Catalysed by 2-methylcitrate synthase: BCK_12250.
2) 2-Methylcitrate => 2-Methyl-trans-aconitate. Reaction R11263. No gene is listed for this step.
3) 2-Methyl-trans-aconitate => (Z)-But-2-ene-1,2,3-tricarboxylate. Reaction R11264. No gene is listed for this step.
- Alternative to steps 2-3: 2-Methylcitrate => (Z)-But-2-ene-1,2,3-tricarboxylate. 2-Methylcitrate <=> (Z)-But-2-ene-1,2,3-tricarboxylate + H2O (R04424, EC 4.2.1.79). Catalysed by 2-methylcitrate dehydratase: prpD (BCK_23150).
4) (Z)-But-2-ene-1,2,3-tricarboxylate <=> (2S,3R)-3-Hydroxybutane-1,2,3-tricarboxylate. (2S,3R)-3-Hydroxybutane-1,2,3-tricarboxylate <=> (Z)-But-2-ene-1,2,3-tricarboxylate + H2O (R04425, EC 4.2.1.99). Catalysed by aconitate hydratase A / 2-methylisocitrate dehydratase: BCK_17175.
5) (2S,3R)-3-Hydroxybutane-1,2,3-tricarboxylate <=> Succinate. (2S,3R)-3-Hydroxybutane-1,2,3-tricarboxylate <=> Pyruvate + Succinate (R00409, EC 4.1.3.30). Catalysed by isocitrate/methylisocitrate lyase: BCK_02735; methylisocitrate lyase: BCK_23145.
6) Succinate <=> Fumarate. Reaction R02164 (sdhA, sdhB, BCK_12640), as in step 8 of reaction sequence 3.
7) Fumarate <=> (S)-Malate. Reaction R01082 (BCK_05700, fumC), as in step 9 of reaction sequence 3.
8) (S)-Malate => Oxaloacetate. Reaction R00342 (BCK_12260), as in step 10 of reaction sequence 3. Alternatively: Reaction R00361 (BCK_20050), as in step 10 of reaction sequence 3.

Reaction sequence 5
1) Acetyl-CoA + Oxaloacetate <=> Citrate. Reaction R00351 (BCK_12250, BCK_23155), as in step 1 of reaction sequence 3.
2) Citrate => cis-Aconitate. Reaction R01325 (BCK_17175), as in step 2 of reaction sequence 3.
3) cis-Aconitate => Isocitrate. Reaction R01900 (BCK_17175), as in step 2 of reaction sequence 3.
4) Isocitrate => Glyoxylate. Isocitrate <=> Succinate + Glyoxylate (R00479, EC 4.1.3.1). Catalysed by isocitrate/methylisocitrate lyase: BCK_02735.
5) Acetyl-CoA + Glyoxylate <=> (S)-Malate. (S)-Malate + CoA <=> Acetyl-CoA + H2O + Glyoxylate (R00472, EC 2.3.3.9). Catalysed by malate synthase: BCK_02740.
6) (S)-Malate <=> Oxaloacetate. Reaction R00342 (BCK_12260), as in step 10 of reaction sequence 3.

Reaction sequence 6
1) Glycine + Lipoylprotein <=> [Protein]-S8-aminomethyldihydrolipoyllysine + CO2 (R03425, EC 1.4.4.2). Catalysed by glycine cleavage system P protein (glycine dehydrogenase) subunit 1: BCK_14050; glycine cleavage system P protein (glycine dehydrogenase) subunit 2: BCK_14055.
2) [Protein]-S8-aminomethyldihydrolipoyllysine + Tetrahydrofolate <=> Dihydrolipoylprotein + 5,10-Methylenetetrahydrofolate + Ammonia (R04125, EC 2.1.2.10). Catalysed by glycine cleavage system T protein (aminomethyltransferase): gcvT (BCK_14045).
3) Dihydrolipoylprotein => Lipoylprotein. Dihydrolipoylprotein + NAD+ <=> Lipoylprotein + NADH + H+ (R03815, EC 1.8.1.4). Catalysed by dihydrolipoyl dehydrogenase: BCK_14365, BCK_15385, acoL.
4) From the substrate of step 2: Glycine + Tetrahydrofolate => Ammonia + 5,10-Methylenetetrahydrofolate. Glycine + Tetrahydrofolate + NAD+ <=> 5,10-Methylenetetrahydrofolate + Ammonia + CO2 + NADH + H+ (R01221, EC 1.4.1.27). Catalysed by glycine cleavage system P protein (glycine dehydrogenase) subunit 1: BCK_14050; glycine cleavage system P protein (glycine dehydrogenase) subunit 2: BCK_14055; dihydrolipoyl dehydrogenase: BCK_14365, BCK_15385, acoL; glycine cleavage system T protein (aminomethyltransferase): gcvT; glycine cleavage system H protein: BCK_10300.

Reaction sequence 7
1) Acetyl-CoA <=> Acetyl phosphate. Acetyl-CoA + Orthophosphate <=> CoA + Acetyl phosphate (R00230, EC 2.3.1.8). Catalysed by phosphate acetyltransferase: eutD (BCK_08420).
2) Acetyl phosphate <=> Acetate. ATP + Acetate <=> ADP + Acetyl phosphate (R00315, EC 2.7.2.1). Catalysed by acetate kinase: BCK_12010.

Reaction sequence 8 (genes listed for only part of it)
1) CO2 + D-Ribulose 1,5-bisphosphate => 3-Phospho-D-glycerate. Reaction R00024. No gene is listed for this step.
2) 3-Phospho-D-glycerate <=> 3-Phospho-D-glyceroyl phosphate. Reaction R01512 (pgk), as in step 7 of reaction sequence 2.
3) 3-Phospho-D-glyceroyl phosphate <=> D-Glyceraldehyde 3-phosphate. Reaction R01061 (BCK_09705, BCK_12305), as in step 6 of reaction sequence 2. Alternatively: Reaction R01063 (BCK_12305), as in step 6 of reaction sequence 2.
4) D-Glyceraldehyde 3-phosphate <=> Glycerone phosphate. Reaction R01015 (tpiA), as in step 5 of reaction sequence 2.
5) D-Glyceraldehyde 3-phosphate + Glycerone phosphate <=> D-Fructose 1,6-bisphosphate. Reaction R01068 (BCK_08675, BCK_22275), as in step 4 of reaction sequence 2.
6) D-Fructose 1,6-bisphosphate => D-Fructose 6-phosphate. D-Fructose 1,6-bisphosphate + H2O <=> D-Fructose 6-phosphate + Orthophosphate (R00762, EC 3.1.3.11). Catalysed by fructose-1,6-bisphosphatase II: glpX (BCK_08685), BCK_10450.
7) D-Fructose 6-phosphate + D-Glyceraldehyde 3-phosphate <=> D-Erythrose 4-phosphate + D-Xylulose 5-phosphate. Reaction R01067 (BCK_16785, BCK_18230), as in step 8 of reaction sequence 1.
8) D-Erythrose 4-phosphate + Glycerone phosphate => Sedoheptulose 1,7-bisphosphate. Sedoheptulose 1,7-bisphosphate <=> Glycerone phosphate + D-Erythrose 4-phosphate (R01829, EC 4.1.2.13). Catalysed by fructose-bisphosphate aldolase, class II: BCK_08675, BCK_22275.
9) From the product of step 7: D-Erythrose 4-phosphate + D-Fructose 6-phosphate <=> Sedoheptulose 7-phosphate + D-Glyceraldehyde 3-phosphate. Reaction R08575 (BCK_04795, BCK_18240), as in step 7 of reaction sequence 1.
10) From the product of step 8: Sedoheptulose 1,7-bisphosphate => Sedoheptulose 7-phosphate. Reaction R01845. No gene is listed for this step.
11) Sedoheptulose 7-phosphate + D-Glyceraldehyde 3-phosphate <=> D-Ribose 5-phosphate + D-Xylulose 5-phosphate. Reaction R01641 (BCK_16785, BCK_18230), as in step 6 of reaction sequence 1.
12) D-Ribose 5-phosphate <=> D-Ribulose 5-phosphate. Reaction R01056 (BCK_20925, BCK_08770), as in step 5 of reaction sequence 1.
13) From the product of step 11: D-Xylulose 5-phosphate <=> D-Ribulose 5-phosphate. Reaction R01529 (BCK_15945), as in step 4 of reaction sequence 1.
14) D-Ribulose 5-phosphate => D-Ribulose 1,5-bisphosphate. Reaction R01523. No gene is listed for this step.

Reaction sequence 9 (genes listed for only part of it)
1) Acetyl-CoA <=> Pyruvate. 2 Reduced ferredoxin + Acetyl-CoA + CO2 + 2 H+ <=> 2 Oxidized ferredoxin + Pyruvate + CoA (R01196, EC 1.2.7.11). Catalysed by 2-oxoglutarate/2-oxoacid ferredoxin oxidoreductase subunit alpha: BCK_16370; 2-oxoglutarate/2-oxoacid ferredoxin oxidoreductase subunit beta: BCK_16375.
2) Pyruvate => Phosphoenolpyruvate. Reaction R00199 or R00206. No gene is listed for this step.
3) Phosphoenolpyruvate => Oxaloacetate. Reaction R00345. No gene is listed for this step.
- Alternative to steps 2-3: Pyruvate => Oxaloacetate. ATP + Pyruvate + HCO3- <=> ADP + Orthophosphate + Oxaloacetate (R00344, EC 6.4.1.1). Catalysed by pyruvate carboxylase: BCK_15500.
4) Oxaloacetate <=> (S)-Malate. Reaction R00342 (BCK_12260), as in step 10 of reaction sequence 3.
5) (S)-Malate <=> Fumarate. Reaction R01082 (BCK_05700, fumC), as in step 9 of reaction sequence 3.
6) Fumarate <=> Succinate. Reaction R02164 (sdhA, sdhB, BCK_12640), as in step 8 of reaction sequence 3.
7) Succinate <=> Succinyl-CoA. Reaction R00405 (BCK_16075, sucC), as in step 7 of reaction sequence 3.
8) Succinyl-CoA <=> 2-Oxoglutarate. Reaction R01197 (BCK_16370, BCK_16375), as in the alternative to steps 4-5 of reaction sequence 3.
9) 2-Oxoglutarate <=> Isocitrate. Reaction R00267 (BCK_12255), as in step 3 of reaction sequence 3.
10) Isocitrate => cis-Aconitate. Reaction R01900 (BCK_17175), as in step 2 of reaction sequence 3.
11) cis-Aconitate => Citrate. Reaction R01325 (BCK_17175), as in step 2 of reaction sequence 3.
12) Citrate => (3S)-Citryl-CoA. Reaction R01322. No gene is listed for this step.
13) (3S)-Citryl-CoA => Oxaloacetate + Acetyl-CoA. Reaction R00354. No gene is listed for this step.

Reaction sequence 10 (genes listed for only part of it)
1) 3-Phospho-D-glycerate => 3-Phosphonooxypyruvate. 3-Phospho-D-glycerate + NAD+ <=> 3-Phosphonooxypyruvate + NADH + H+ (R01513, EC 1.1.1.95). Catalysed by D-3-phosphoglycerate dehydrogenase / 2-oxoglutarate reductase: BCK_18760.
2) 3-Phosphonooxypyruvate => O-Phospho-L-serine. O-Phospho-L-serine + 2-Oxoglutarate <=> 3-Phosphonooxypyruvate + L-Glutamate (R04173, EC 2.6.1.52). Catalysed by phosphoserine aminotransferase: BCK_18755.
3) O-Phospho-L-serine => L-Serine. Reaction R00582. No gene is listed for this step.

Further reactions
- Acetyl-CoA => Malonyl-CoA. ATP + Acetyl-CoA + HCO3- <=> ADP + Orthophosphate + Malonyl-CoA (R00742, EC 6.4.1.2). Catalysed by acetyl-CoA carboxylase, biotin carboxylase subunit: BCK_14265, BCK_22110; acetyl-CoA carboxylase carboxyl transferase subunit alpha: BCK_12220; acetyl-CoA carboxylase carboxyl transferase subunit beta: BCK_12215; acetyl-CoA carboxylase biotin carboxyl carrier protein: BCK_14260, BCK_22105.
- (S)-Methylmalonyl-CoA => (R)-Methylmalonyl-CoA. (R)-Methylmalonyl-CoA <=> (S)-Methylmalonyl-CoA (R02765, EC 5.1.99.1). Catalysed by methylmalonyl-CoA/ethylmalonyl-CoA epimerase: BCK_25015.
- Crotonoyl-CoA <=> (S)-3-Hydroxybutanoyl-CoA. (S)-3-Hydroxybutanoyl-CoA <=> Crotonoyl-CoA + H2O (R03026, EC 4.2.1.150). Catalysed by short-chain-enoyl-CoA hydratase: BCK_22095.
- (S)-3-Hydroxybutanoyl-CoA <=> Acetoacetyl-CoA. (S)-3-Hydroxybutanoyl-CoA + NAD+ <=> Acetoacetyl-CoA + NADH + H+ (R01975, EC 1.1.1.35). Catalysed by 3-hydroxyacyl-CoA dehydrogenase: BCK_10220.
- Acetoacetyl-CoA <=> Acetyl-CoA. 2 Acetyl-CoA <=> CoA + Acetoacetyl-CoA (R00238, EC 2.3.1.9). Catalysed by acetyl-CoA C-acetyltransferase: BCK_08630, BCK_15090, BCK_17120.
- Acetoacetyl-CoA <=> (R)-3-Hydroxybutanoyl-CoA. (R)-3-Hydroxybutanoyl-CoA + NADP+ <=> Acetoacetyl-CoA + NADPH + H+ (R01977, EC 1.1.1.36). Catalysed by acetoacetyl-CoA reductase: BCK_01805.
- (R)-3-Hydroxybutanoyl-CoA <=> Crotonoyl-CoA. (R)-3-Hydroxybutanoyl-CoA <=> Crotonoyl-CoA + H2O (R03027, EC 4.2.1.55). Catalysed by 3-hydroxybutyryl-CoA dehydratase: BCK_01825.
- (2S)-Ethylmalonyl-CoA <=> (2R)-Ethylmalonyl-CoA (R09979, EC 5.1.99.1). Catalysed by methylmalonyl-CoA/ethylmalonyl-CoA epimerase: BCK_25015.
- Hydrogen peroxide => Oxygen. 2 Hydrogen peroxide <=> Oxygen + 2 H2O (R00009, EC 1.11.1.6). Catalysed by catalase: BCK_02595, BCK_03970, BCK_19755.
- Glycine => L-Serine. 5,10-Methylenetetrahydrofolate + Glycine + H2O <=> Tetrahydrofolate + L-Serine (R00945, EC 2.1.2.1). Catalysed by glycine hydroxymethyltransferase: glyA (BCK_08780).
- (S)-Malate <=> Pyruvate. (S)-Malate + NAD+ <=> Pyruvate + CO2 + NADH + H+ (R00214, EC 1.1.1.38). Catalysed by malate dehydrogenase (oxaloacetate-decarboxylating): BCK_05245, BCK_12205, BCK_25620.
- Acetate => Acetyl-CoA. ATP + Acetate + CoA <=> AMP + Diphosphate + Acetyl-CoA (R00235, EC 6.2.1.1). Catalysed by acetyl-CoA synthetase: BCK_11870, BCK_11970, BCK_22085.
- Formate + Tetrahydrofolate => 10-Formyltetrahydrofolate. Tetrahydrofolate + Formate + ATP <=> ADP + Orthophosphate + 10-Formyltetrahydrofolate (R00943, EC 6.3.4.3). Catalysed by formate--tetrahydrofolate ligase: BCK_24075.
- 10-Formyltetrahydrofolate => 5,10-Methenyltetrahydrofolate. 5,10-Methenyltetrahydrofolate + H2O <=> 10-Formyltetrahydrofolate + H+ (R01655, EC 3.5.4.9). Catalysed by methylenetetrahydrofolate dehydrogenase (NADP+) / methenyltetrahydrofolate cyclohydrolase: BCK_14280.
- 5,10-Methenyltetrahydrofolate => 5,10-Methylenetetrahydrofolate. 5,10-Methylenetetrahydrofolate + NADP+ <=> 5,10-Methenyltetrahydrofolate + NADPH (R01220, EC 1.5.1.5). Catalysed by methylenetetrahydrofolate dehydrogenase (NADP+) / methenyltetrahydrofolate cyclohydrolase: BCK_14280.
- Propanoyl-CoA => Propenoyl-CoA. Electron-transferring flavoprotein + Propanoyl-CoA <=> Reduced electron-transferring flavoprotein + Propenoyl-CoA (R04432, EC 1.3.8.1). Catalysed by butyryl-CoA dehydrogenase: BCK_08645.
- 3-Oxopropanoate => Acetyl-CoA. 3-Oxopropanoate + CoA + NAD+ <=> Acetyl-CoA + CO2 + NADH + H+ (R00705, EC 1.2.1.18, 1.2.1.27). Catalysed by malonate-semialdehyde dehydrogenase (acetylating) / methylmalonate-semialdehyde dehydrogenase: BCK_22290, BCK_23130.
- 3-Oxopropanoate => Acetyl-CoA. 3-Oxopropanoate + CoA + NADP+ <=> Acetyl-CoA + CO2 + NADPH + H+ (R00706, EC 1.2.1.18). Catalysed by malonate-semialdehyde dehydrogenase (acetylating) / methylmalonate-semialdehyde dehydrogenase: BCK_22290, BCK_23130.
- 2-Dehydro-3-deoxy-D-gluconate => 2-Dehydro-3-deoxy-6-phospho-D-gluconate. ATP + 2-Dehydro-3-deoxy-D-gluconate <=> ADP + 2-Dehydro-3-deoxy-6-phospho-D-gluconate (R01541, EC 2.7.1.45). Catalysed by 2-dehydro-3-deoxygluconokinase: BCK_10925.
- Oxaloacetate => Phosphoenolpyruvate. ATP + Oxaloacetate <=> ADP + Phosphoenolpyruvate + CO2 (R00341, EC 4.1.1.49). Catalysed by phosphoenolpyruvate carboxykinase (ATP): BCK_11325.
- L-Serine => O-Acetyl-L-serine. L-Serine + Acetyl-CoA <=> O-Acetyl-L-serine + CoA (R00586, EC 2.3.1.30). Catalysed by serine O-acetyltransferase: BCK_07435.
- D-Ribose 5-phosphate <=> 5-Phospho-alpha-D-ribose 1-diphosphate. ATP + D-Ribose 5-phosphate <=> AMP + 5-Phospho-alpha-D-ribose 1-diphosphate (R01049, EC 2.7.6.1). Catalysed by ribose-phosphate pyrophosphokinase: BCK_07625.
- Pyruvate => Acetyl-CoA. Pyruvate + CoA + NAD+ <=> Acetyl-CoA + CO2 + NADH + H+ (R00209, EC 1.2.1.104). Catalysed by pyruvate dehydrogenase E1 component subunit alpha: BCK_15370; pyruvate dehydrogenase E1 component subunit beta: BCK_15375; dihydrolipoyl dehydrogenase: BCK_14365, BCK_15385, acoL; pyruvate dehydrogenase E2 component (dihydrolipoyllysine-residue acetyltransferase): BCK_15380, BCK_21030.
- Butanoyl-CoA => Crotonoyl-CoA. Butanoyl-CoA + FAD <=> FADH2 + Crotonoyl-CoA (R01175, EC 1.3.8.1). Catalysed by butyryl-CoA dehydrogenase: BCK_08645.
- (S)-3-Hydroxybutanoyl-CoA <=> Acetoacetyl-CoA. (S)-3-Hydroxybutanoyl-CoA + NADP+ <=> Acetoacetyl-CoA + NADPH + H+ (R01976, EC 1.1.1.157). Catalysed by 3-hydroxybutyryl-CoA dehydrogenase: BCK_08635.
- D-Glyceraldehyde 3-phosphate => 3-Phospho-D-glycerate. D-Glyceraldehyde 3-phosphate + NADP+ + H2O <=> 3-Phospho-D-glycerate + NADPH + H+ (R01058, EC 1.2.1.9). Catalysed by glyceraldehyde-3-phosphate dehydrogenase (NADP+): BCK_03950.
- 2-Oxoglutarate => Succinyl-CoA. 2-Oxoglutarate + CoA + NAD+ <=> Succinyl-CoA + CO2 + NADH + H+ (R08549, EC 1.2.1.105). Catalysed by 2-oxoglutarate dehydrogenase E1 component: sucA; dihydrolipoyl dehydrogenase: BCK_14365, BCK_15385, acoL; 2-oxoglutarate dehydrogenase E2 component (dihydrolipoamide succinyltransferase): BCK_02055.
- alpha-D-Glucose 6-phosphate <=> beta-D-Fructose 6-phosphate (R02740, EC 5.3.1.9). Catalysed by glucose-6-phosphate isomerase: pgi.
- L-Serine => Ammonia + Pyruvate. L-Serine <=> Pyruvate + Ammonia (R00220, EC 4.3.1.17, 4.3.1.19). Catalysed by L-serine dehydratase: BCK_14505, BCK_14510; threonine dehydratase: BCK_22625, BCK_25320.
- Ammonia => Carbamoyl phosphate. ATP + Ammonia + HCO3- <=> ADP + Carbamoyl phosphate + H2O (R00150, EC 2.7.2.2). Catalysed by carbamate kinase: BCK_06005.
- Formate => CO2. Formate + NAD+ <=> H+ + CO2 + NADH (R00519, EC 1.17.1.9). Catalysed by formate dehydrogenase major subunit: BCK_05190, BCK_17395.
- D-Gluconic acid => 6-Phospho-D-gluconate. ATP + D-Gluconic acid <=> ADP + 6-Phospho-D-gluconate (R01737, EC 2.7.1.12). Catalysed by gluconokinase: BCK_18250, BCK_23475.
- Formaldehyde => Formate. S-(Hydroxymethyl)glutathione + NAD+ <=> S-Formylglutathione + NADH + H+ (R06983, EC 1.1.1.284). Catalysed by S-(hydroxymethyl)glutathione dehydrogenase / alcohol dehydrogenase: BCK_19335.
- Links beta-D-Glucose and D-Glucono-1,5-lactone. beta-D-Glucose + NAD+ <=> D-Glucono-1,5-lactone + NADH + H+ (R01520, EC 1.1.1.47). Catalysed by glucose 1-dehydrogenase: BCK_11600.
- Links beta-D-Glucose and D-Glucono-1,5-lactone. beta-D-Glucose + NADP+ <=> D-Glucono-1,5-lactone + NADPH + H+ (R01521, EC 1.1.1.47). Catalysed by glucose 1-dehydrogenase: BCK_11600.

Name of this pathway: Carbon metabolism - Bacillus cereus FRI-35
KEGG pathway bcer01200
Class: Pathway map

Carbon metabolism is the most basic aspect of life. This map presents an overall view of central carbon metabolism, where the number of carbons is shown for each compound denoted by a circle, excluding a cofactor (CoA, CoM, THF, or THMPT) that is replaced by an asterisk. The map contains carbon utilization pathways of glycolysis (map00010), pentose phosphate pathway (map00030), and citrate cycle (map00020), and six known carbon fixation pathways (map00710 and map00720) as well as some pathways of methane metabolism (map00680). The six carbon fixation pathways are: (1) reductive pentose phosphate cycle (Calvin cycle) in plants and cyanobacteria that perform oxygenic photosynthesis, (2) reductive citrate cycle in photosynthetic green sulfur bacteria and some chemolithoautotrophs, (3) 3-hydroxypropionate bi-cycle in photosynthetic green nonsulfur bacteria, two variants of 4-hydroxybutyrate pathways in Crenarchaeota called (4) hydroxypropionate-hydroxybutyrate cycle and (5) dicarboxylate-hydroxybutyrate cycle, and (6) reductive acetyl-CoA pathway in methanogenic bacteria.

Modules complete in this genome
- Cysteine biosynthesis, serine => cysteine (M00021)
- Citrate cycle, first carbon oxidation, oxaloacetate => 2-oxoglutarate (M00010)
- Citrate cycle, second carbon oxidation, 2-oxoglutarate => oxaloacetate (M00011)
- Glyoxylate cycle (M00012)
- Glycolysis, core module involving three-carbon compounds (M00002)
- Pentose phosphate pathway (Pentose phosphate cycle) (M00004)
- PRPP biosynthesis, ribose-5P => PRPP (M00005)
- Pentose phosphate pathway, oxidative phase, glucose-6P => ribulose-5P (M00006)
- Glycolysis (Embden-Meyerhof pathway), glucose => pyruvate (M00001)
- Pentose phosphate pathway, non-oxidative phase, fructose-6P => ribose-5P (M00007)
- Citrate cycle (TCA cycle, Krebs cycle) (M00009)
- Glycine cleavage system (M00621)
- Phosphate acetyltransferase-acetate kinase pathway, acetyl-CoA => acetate (M00579)
- Pyruvate oxidation, pyruvate => acetyl-CoA (M00307)
- Methylcitrate cycle (M00982)
